Streptomycin biosynthesis in Alicycliphilus denitrificans K601
Subsystem of KBase model GCF_000204645.1, a genome-scale metabolic model of Alicycliphilus denitrificans K601. It holds 5 reactions and 6 genes.
The model file names no subsystems; reactions are grouped by the subsystem or pathway that their identifiers have in BiGG, VMH, KEGG or MetaCyc, so a group may be only a fragment of its pathway.

- Glucose-1-phosphate + TTP <=> PPi + dTDPglucose in the cytosol. dTTP:alpha-D-glucose-1-phosphate thymidylyltransferase (EC 2.7.7.24), encoded by ALIDE2_RS03030. KEGG R02328.
- dTDPglucose => H2O + dTDP-4-oxo-6-deoxy-D-glucose in the cytosol. dTDPglucose 4,6-hydro-lyase (EC 4.2.1.46), encoded by ALIDE2_RS03020 and ALIDE2_RS02195. KEGG R06513.
- dTDP-4-oxo-6-deoxy-D-glucose <=> dTDP-4-oxo-L-rhamnose in the cytosol. dTDP-4-dehydro-6-deoxy-D-glucose 3,5-epimerase (EC 5.1.3.13), encoded by ALIDE2_RS03035. KEGG R06514.
- NADP + dTDP-rhamnose <=> NADPH + H+ + dTDP-4-oxo-L-rhamnose in the cytosol. dTDP-6-deoxy-L-mannose:NADP+ 4-oxidoreductase (EC 1.1.1.133), encoded by ALIDE2_RS03025. KEGG R02777.
- H2O + Inositol 3-phosphate => Phosphate + L-Inositol in the cytosol. 1D-myo-Inositol 3-phosphate phosphohydrolase (EC 3.1.3.25), encoded by ALIDE2_RS18660. KEGG R01187.

Genes: ALIDE2_RS03035, ALIDE2_RS03020, ALIDE2_RS02195, ALIDE2_RS03030, ALIDE2_RS18660, ALIDE2_RS03025